Xenobiotics metabolism in Enterococcus faecium EnGen0319
Subsystem of AGORA2 Enterococcus faecium EnGen0319, a genome-scale metabolic model of Enterococcus faecium EnGen0319, version 2.01. It holds 36 reactions and 38 genes.

1. alcophosphamide:NAD+ oxidoreductase (APOR)
   Aldophosphamide + H+ + NADH <=> Alcophosphamide + NAD+  (cytosol)
   Genes: UKK_RS05045 or E6A31_RS02965 or E6A31_RS13330 or E6A31_RS07065 or WP_002287572.1 or E6A31_RS00955 or UKK_RS11375 or WP_002303106.1

2. 2-carboxybenzaldehyde dehydrogenase (CBZALDDH)
   H2O + NAD+ + o-Formylbenzoic acid <=> 2 H+ + NADH + Phthalate  (cytosol)
   Genes: E6A31_RS02070 or UKK_RS06305

3. 2-chloro-2,5-dihydro-5-oxofuran-2-acetate lyase (CDHOFAL)
   H+ + 2,3,5-Trichloro-cis,cis-muconate <=> Hydrochloric Acid + 2,5-Dichloro-carboxymethylenebut-2-en-4-olide  (cytosol)
   Genes: E6A31_RS06445

4. 3-Chloro-cis,cis-muconate cycloisomerisation (CLMCI)
   3-Chloro-cis,cis-muconate + H+ <=> Hydrochloric Acid + 4-Carboxymethylenebut-2-en-4-olide  (cytosol)
   Genes: E6A31_RS06445

5. 2,5-Dichloro-cis,cis-muconate synthase (DCMS)
   Hydrochloric Acid + trans-2-Chlorodienelactone <=> 2,5-Dichloro-cis,cis-muconate + H+  (cytosol)
   Genes: E6A31_RS06445

6. Dichloromethane chloride-lyase (chloride-hydrolysing) (DCMTHCL)
   Dichloromethane + H2O <=> 2 Hydrochloric Acid + formaldehyde  (cytosol)
   Genes: UKK_RS10705 or E6A31_RS11670

7. formaldehyde:NAD+ oxidoreductase (mycothiol-formylating) (FALDOR)
   formaldehyde + Mycothiol + NAD+ <=> H+ + NADH + S-Formylmycothiol  (cytosol)
   Genes: UKK_RS06305 or E6A31_RS02070

8. Cyanohydrin benzaldehyde-lyase (CHNZALDL)
   Cyanohydrin <=> hydrogen cyanide + Ketone  (cytosol)
   Genes: WP_002336645.1

9. cis-3-Chloro-2-propene-1-ol:NAD+ oxidoreductase (CLPOR)
   cis-3-Chloro-2-propene-1-ol + NAD+ <=> cis-3-Chloroallyl aldehyde + H+ + NADH  (cytosol)
   Genes: UKK_RS05045 or E6A31_RS02965 or E6A31_RS13330 or UKK_RS11375 or WP_002303106.1 or E6A31_RS07065 or WP_002287572.1 or E6A31_RS00955

10. Cyromazine hydrolase (CMZNH)
   Cyclopropylmelamine + H2O + H+ <=> N-Cyclopropylammeline + Ammonium  (cytosol)
   Genes: UKK_RS17645

11. N-Cyclopropylammeline Hydrolase (CPAMLNH)
   N-Cyclopropylammeline + H2O + H+ <=> N-Cyclopropylammelide + Ammonium  (cytosol)
   Genes: UKK_RS17645

12. N-Cyclopropylammelide Hydrolase (CPALDH)
   N-Cyclopropylammelide + H2O + H+ <=> Cyanuric acid + Cyclopropylamine  (cytosol)
   Genes: UKK_RS17645

13. 2,3-Dihydroxybenzoate carboxy-lyase (DHBCL)
   2,3-Dihydroxybenzoate <=> Catechol + CO2  (cytosol)
   Genes: budA

14. 5,6-dihydro-5-fluorouracil amidohydrolase (DHFUAH)
   5,6-Dihydro-5-fluorouracil + H2O <=> alpha-Fluoro-beta-ureidopropionic acid + H+  (cytosol)
   Genes: UKK_RS08325

15. 5-deoxy-5-fluorocytidine aminohydrolase (DOFCAH)
   5-Deoxy-5-fluorocytidine + H2O + H+ <=> 5-Deoxy-5-fluorouridine + Ammonium  (cytosol)
   Genes: UKK_RS07685

16. N-Formimino-L-aspartate hydroxylase (FASPH)
   N-Formimino-L-aspartate <=> H2O + Imidazolone acetate  (cytosol)
   Genes: UKK_RS16765

17. 5-fluoromuconolactone lyase (decyclizing) (FMLL)
   2-Fluoro-cis,cis-muconate + H+ <=> 5-Fluoromuconolactone  (cytosol)
   Genes: E6A31_RS06445

18. 5-fluorouridine monophosphate:diphosphate phospho-alpha-D-ribosyl-transferase (FUMNPRT)
   5-Fluorouracil + H+ + 5-Phospho-alpha-D-ribose 1-diphosphate <=> 5-Fluorouridine monophosphate + Diphosphate  (cytosol)
   Genes: UKK_RS17815 or WP_002288013.1

19. 2-Hydroxy-cyclohexan-1-one amidohydrolase (HCHAH)
   epsilon-Caprolactam + H2O <=> 6-Aminohexanoate  (cytosol)
   Genes: UKK_RS16765

20. Trichloroethanol:NAD+ Oxidoreductase (HMR_7038), EC 1.1.1.1
   Chloral Hydrate + H+ + NADH => Trichloroethanol + H2O + NAD+  (cytosol)
   Genes: UKK_RS05045 or E6A31_RS02965 or E6A31_RS13330 or E6A31_RS07065 or WP_002287572.1 or E6A31_RS00955 or UKK_RS11375 or WP_002303106.1

21. 4-Hydroxymethylsalicylaldehyde: NAD+ Oxidoreductase (HMSALDOR)
   2-Hydroxy-4-hydroxymethyl-benzaldehyde + H2O + NAD+ <=> 4-Hydroxymethylsalicylate + 2 H+ + NADH  (cytosol)
   Genes: E6A31_RS02070 or UKK_RS06305

22. 1-Hydroxy-2-naphthaldehyde: NAD+ Oxidoreductase (HNALDOR)
   1-Hydroxy-2-naphthaldehyde + H2O + NAD+ <=> 1-Hydroxy-2-naphthoate + 2 H+ + NADH  (cytosol)
   Genes: E6A31_RS02070 or UKK_RS06305

23. 4-hydroxy-5-phenyltetrahydro-1,3-oxazin-2-one:NAD+ oxidoreductase (HPTHOOR)
   4-Hydroxy-5-phenyltetrahydro-1,3-oxazin-2-one + NAD+ <=> 5-Phenyl-1,3-oxazinane-2,4-dione + H+ + NADH  (cytosol)
   Genes: E6A31_RS13330 or E6A31_RS02965 or UKK_RS05045 or E6A31_RS00955 or WP_002287572.1 or E6A31_RS07065 or WP_002303106.1 or UKK_RS11375

24. ATP:5-methyldeoxycytidine-5-phosphate phosphotransferase (MDOCPPT)
   ATP + Deoxy-5-methylcytidylate <=> 5-Methyldeoxycytidine diphosphate + ADP  (cytosol)
   Genes: pyrH

25. 3-Methylsalicylaldehyde: NAD+ Oxidoreductase (MSALDOR)
   H2O + 2-Hydroxy-3-methylbenzaldehyde + NAD+ <=> 3-Methylsalicylate + 2 H+ + NADH  (cytosol)
   Genes: E6A31_RS02070 or UKK_RS06305

26. 1-Naphthaldehyde: NAD+ Oxidoreductase (NPTHALDOR)
   1-Naphthaldehyde + H2O + NAD+ <=> alpha-Naphthoic acid + 2 H+ + NADH  (cytosol)
   Genes: E6A31_RS02070 or UKK_RS06305

27. 2-Naphthaldehyde: NAD+ Oxidoreductase (NPTHLTOR)
   2-Naphthaldehyde + H2O + NAD+ <=> beta-Naphthoic acid + 2 H+ + NADH  (cytosol)
   Genes: UKK_RS06305 or E6A31_RS02070

28. Penicillin hydrolase (PCNH)
   H2O + Penicillin <=> H+ + Penicilloic acid  (cytosol)
   Genes: UKK_RS08325

29. Penicillin G Hydrolase (PNCLNH)
   H2O + Penicillin G => Benzylpenicilloic acid + H+  (cytosol)
   Genes: UKK_RS08325

30. Paraoxon Hydrolase (POXNH)
   H2O + Paraoxon <=> 4-nitrophenolate + Diethylphosphoric acid + H+  (cytosol)
   Genes: WP_002288430.1 or UKK_RS15535 or UKK_RS15530

31. Parathion Hydrolase (PTHNH)
   H2O + Parathion <=> 4-nitrophenolate + Diethylthiophosphoric acid + H+  (cytosol)
   Genes: WP_002288430.1 or UKK_RS15535 or UKK_RS15530

32. 2-phenyl-1,3-propanediol monocarbamate:NAD+ oxidoreductase (PPDMCOR)
   2-Phenyl-1,3-propanediol monocarbamate + NAD+ <=> 3-Carbamoyl-2-phenylpropionaldehyde + H+ + NADH  (cytosol)
   Genes: E6A31_RS07065 or E6A31_RS00955 or WP_002287572.1 or UKK_RS11375 or WP_002303106.1 or E6A31_RS02965 or UKK_RS05045 or E6A31_RS13330

33. ATP:streptomycin 6-phosphotransferase (SMCNPT)
   ATP + Streptomycin <=> ADP + Streptomycin 6-phosphate  (cytosol)
   Genes: UKK_RS06225 or E6A31_RS01965 or UKK_RS05115 or WP_002317563.1 or UKK_RS06970

34. trans-3-Chloro-2-propene-1-ol:NAD+ oxidoreductase (TCLPOR)
   NAD+ + trans-3-Chloro-2-propene-1-ol <=> H+ + NADH + trans-3-Chloroallyl aldehyde  (cytosol)
   Genes: E6A31_RS00955 or WP_002287572.1 or E6A31_RS07065 or WP_002303106.1 or UKK_RS11375 or E6A31_RS13330 or E6A31_RS02965 or UKK_RS05045

35. 6-thioinosine 5-monophosphate:NAD+ oxidoreductase (TIMNPOR)
   6-Thioinosine 5-monophosphate + H2O + NAD+ <=> 6-Thioxanthine 5-monophosphate + H+ + NADH  (cytosol)
   Genes: guaB

36. ATP:viomycin O-phosphotransferase (VMCNPT)
   ATP + Viomycin <=> ADP + H+ + O-Phosphoviomycin  (cytosol)
   Genes: WP_010782558.1 or E6A31_RS07250 or UKK_RS14680 or E6A31_RS02605 or E6A31_RS07520 or E6A31_RS04595 or E6A31_RS11590